AGORA2 Streptococcus mutans TCI 78: Phenylalanine metabolism
Organism: Streptococcus mutans TCI 78
12 reactions and 21 genes.

- D-Erythrose 4-phosphate + Water + Phosphoenolpyruvate → 2-Dehydro-3-deoxy-D-arabino-heptonate 7-phosphate + hydrogenphosphate in the cytosol. 3-deoxy-D-arabino-heptulosonate 7-phosphate synthetase (EC 4.1.2.15), encoded by unknown genes and (K5C_RS0108220 or K5C_RS0108230). MetaNetX MNXR1486.
- 2-Dehydro-3-deoxy-D-arabino-heptonate 7-phosphate → 3-Dehydroquinate + hydrogenphosphate in the cytosol. 3-dehydroquinate synthase (EC 4.2.3.4), encoded by aroB or K5C_RS0103485. MetaNetX MNXR1594.
- 3-Dehydroquinate → 3-Dehydroshikimate + Water in the cytosol. 3-dehydroquinate dehydratase, irreversible (EC 4.2.1.10), encoded by K5C_RS0103475. MetaNetX MNXR55233.
- 3-Dehydroshikimate + proton + Nicotinamide adenine dinucleotide phosphate - reduced ⇌ Nicotinamide adenine dinucleotide phosphate + Shikimate in the cytosol. shikimate dehydrogenase (EC 1.1.1.25), encoded by K5C_RS0103480 or WP_002271131.1. MetaNetX MNXR55917.
- ATP + Shikimate → ADP + proton + Shikimate 5-phosphate in the cytosol. shikimate kinase (EC 2.7.1.71), encoded by K5C_RS0103510 or I6L88_RS05300. MetaNetX MNXR4842.
- Phosphoenolpyruvate + Shikimate 5-phosphate ⇌ 5-O-(1-Carboxyvinyl)-3-phosphoshikimate + hydrogenphosphate in the cytosol. 3-phosphoshikimate 1-carboxyvinyltransferase (EC 2.5.1.19), encoded by K5C_RS0103505. MetaNetX MNXR4464.
- 5-O-(1-Carboxyvinyl)-3-phosphoshikimate → chorismate + hydrogenphosphate in the cytosol. chorismate synthase (EC 4.2.3.5), encoded by WP_002264796.1 or K5C_RS0103490. MetaNetX MNXR1160.
- chorismate → Prephenate in the cytosol. chorismate mutase (EC 5.4.99.5), encoded by I6L88_RS03090 or WP_002262050.1. MetaNetX MNXR1159.
- L-Arogenate + Oxaloacetate ⇌ L-aspartate + Prephenate in the cytosol. L-arogenate:2-oxoglutarate aminotransferase (EC 2.6.1.57), encoded by K5C_RS0100140. MetaNetX MNXR8691.
- proton + Prephenate → Carbon dioxide + Water + keto-phenylpyruvate in the cytosol. prephenate dehydratase (EC 4.2.1.51), encoded by pheA or K5C_RS0103515. MetaNetX MNXR4404.
- 2-Oxoglutarate + L-phenylalanine ⇌ L-glutamate + keto-phenylpyruvate in the cytosol. Phenylalanine Transaminase (EC 2.6.1.1, 2.6.1.42, 2.6.1.5, 2.6.1.57, 2.6.1.58, 2.6.1.9), encoded by K5C_RS0100140 or (unknown gene and (K5C_RS0105755 or WP_002263171.1)). Rhea 25155; KEGG R00694; MetaNetX MNXR102631.
- proton + L-phenylalanine → Carbon dioxide + 2-phenylethanamine in the cytosol. L-Phenylalanine Carboxy-Lyase (EC 4.1.1.28, 4.1.1.53), encoded by WP_002274006.1 or K5C_RS0103200. Rhea 19720; KEGG R00699; MetaNetX MNXR102650.

Genes: I6L88_RS03090, WP_002262050.1, WP_002264796.1, K5C_RS0103490, K5C_RS0108220, K5C_RS0108230, aroB, K5C_RS0103485, K5C_RS0103475, K5C_RS0100140, K5C_RS0105755, WP_002263171.1, WP_002274006.1, K5C_RS0103200, pheA, K5C_RS0103515, K5C_RS0103505, K5C_RS0103480, WP_002271131.1, K5C_RS0103510, I6L88_RS05300